AGORA2 Vibrio mimicus VM573: Transport, periplasmatic (part 1 of 2)
Organism: Vibrio mimicus VM573
270 reactions.

1. 1,5-Diaminopentane diffusion extracellular to periplasm
   1,5-Diaminopentane [extracellular space] <-> 1,5-Diaminopentane [periplasm]

2. Lysine/Cadaverine antiporter, periplasmatic
   1,5-Diaminopentane [cytosol] + H+ [periplasm] + L-lysine [periplasm] <-> 1,5-Diaminopentane [periplasm] + H+ [cytosol] + L-lysine [cytosol]

3. L-lysine transport out via proton antiport reversible, periplasmatic
   H+ [periplasm] + L-lysine [cytosol] <-> H+ [cytosol] + L-lysine [periplasm]

4. L-lysine diffusion extracellular to periplasm
   L-lysine [extracellular space] <-> L-lysine [periplasm]

5. L-lysine transport via ABC system, periplasmatic, EC 3.6.3.21
   ATP [cytosol] + H2O [cytosol] + L-lysine [periplasm] -> ADP [cytosol] + H+ [cytosol] + L-lysine [cytosol] + phosphate [cytosol]

6. meso-2,6-Diaminoheptanedioate diffusion extracellular to periplasm
   meso-2,6-Diaminoheptanedioate [extracellular space] <-> meso-2,6-Diaminoheptanedioate [periplasm]

7. meso-2,6-Diaminoheptanedioate transport via proton symport, reversible, periplasmatic
   meso-2,6-Diaminoheptanedioate [periplasm] + H+ [periplasm] <-> meso-2,6-Diaminoheptanedioate [cytosol] + H+ [cytosol]

8. 2-Demethylmenaquinone 8 diffusion extracellular to periplasm
   2-Demethylmenaquinone 8 [extracellular space] <-> 2-Demethylmenaquinone 8 [periplasm]

9. 2-Demethylmenaquinone 8 uptake via ABC transporter, periplasmatic
   2-Demethylmenaquinone 8 [periplasm] + ATP [cytosol] + H2O [cytosol] -> 2-Demethylmenaquinone 8 [cytosol] + ADP [cytosol] + H+ [cytosol] + phosphate [cytosol]

10. 2-Hydroxyphenylacetate diffusion extracellular to periplasm
   2-Hydroxyphenylacetate [extracellular space] <-> 2-Hydroxyphenylacetate [periplasm]

11. 2-Hydroxyphenylacetate transport in via proton symport reversible, periplasmatic
   2-Hydroxyphenylacetate [periplasm] + H+ [periplasm] <-> 2-Hydroxyphenylacetate [cytosol] + H+ [cytosol]

12. 7-Aminoclonazepam diffusion extracellular to periplasm
   7-Aminoclonazepam [extracellular space] <-> 7-Aminoclonazepam [periplasm]

13. 7-Aminoclonazepam transport, reversible, hypothetical reaction, periplasmatic
   7-Aminoclonazepam [periplasm] <-> 7-Aminoclonazepam [cytosol]

14. acetaldehyde diffusion extracellular to periplasm
   Acetaldehyde [extracellular space] <-> Acetaldehyde [periplasm]

15. Acetaldehyde Reversible Transport, periplasmatic
   Acetaldehyde [periplasm] <-> Acetaldehyde [cytosol]

16. N-acetyl-D-glucosamine diffusion extracellular to periplasm
   N-acetyl-D-glucosamine [extracellular space] <-> N-acetyl-D-glucosamine [periplasm]

17. N-Acetyl-D-glucosamine transport via PEP:Pyr PTS, periplasmatic
   N-acetyl-D-glucosamine [periplasm] + Phosphoenolpyruvate [cytosol] -> N-acetyl-D-glucosamine 6-phosphate(2-) [cytosol] + Pyruvate [cytosol]

18. acetate diffusion extracellular to periplasm
   Acetate [extracellular space] <-> Acetate [periplasm]

19. acetate transporter, periplasmatic
   Acetate [periplasm] <-> Acetate [cytosol]

20. Adenosylcobalamin diffusion extracellular to periplasm
   Adenosylcobalamin [extracellular space] <-> Adenosylcobalamin [periplasm]

21. Adenosylcobalamin transport via ABC system, periplasmatic
   Adenosylcobalamin [periplasm] + ATP [cytosol] + H2O [cytosol] -> Adenosylcobalamin [cytosol] + ADP [cytosol] + H+ [cytosol] + phosphate [cytosol]

22. L-alanyl-L-aspartate diffusion extracellular to periplasm
   L-alanyl-L-aspartate [extracellular space] <-> L-alanyl-L-aspartate [periplasm]

23. L-alanyl-L-aspartate transport via ABC system, periplasmatic
   L-alanyl-L-aspartate [periplasm] + ATP [cytosol] + H2O [cytosol] -> ADP [cytosol] + L-alanyl-L-aspartate [cytosol] + H+ [cytosol] + phosphate [cytosol]

24. L-alanyl-L-glutamine diffusion extracellular to periplasm
   L-alanyl-L-glutamine [extracellular space] <-> L-alanyl-L-glutamine [periplasm]

25. L-alanyl-L-glutamine transport via ABC system, periplasmatic
   L-alanyl-L-glutamine [periplasm] + ATP [cytosol] + H2O [cytosol] -> ADP [cytosol] + L-alanyl-L-glutamine [cytosol] + H+ [cytosol] + phosphate [cytosol]

26. L-alanyl-L-glutamate diffusion extracellular to periplasm
   L-alanyl-L-glutamate [extracellular space] <-> L-alanyl-L-glutamate [periplasm]

27. L-alanyl-L-glutamate transport via ABC system, periplasmatic
   L-alanyl-L-glutamate [periplasm] + ATP [cytosol] + H2O [cytosol] -> ADP [cytosol] + L-alanyl-L-glutamate [cytosol] + H+ [cytosol] + phosphate [cytosol]

28. L-alanylglycine diffusion extracellular to periplasm
   L-alanylglycine [extracellular space] <-> L-alanylglycine [periplasm]

29. L-alanylglycine transport via ABC system, periplasmatic
   L-alanylglycine [periplasm] + ATP [cytosol] + H2O [cytosol] -> ADP [cytosol] + L-alanylglycine [cytosol] + H+ [cytosol] + phosphate [cytosol]

30. L-alanyl-L-histidine diffusion extracellular to periplasm
   L-alanyl-L-histidine [extracellular space] <-> L-alanyl-L-histidine [periplasm]

31. L-alanyl-L-histidine transport via ABC system, periplasmatic
   L-alanyl-L-histidine [periplasm] + ATP [cytosol] + H2O [cytosol] -> ADP [cytosol] + L-alanyl-L-histidine [cytosol] + H+ [cytosol] + phosphate [cytosol]

32. L-alanyl-L-leucine diffusion extracellular to periplasm
   L-alanyl-L-leucine [extracellular space] <-> L-alanyl-L-leucine [periplasm]

33. L-alanyl-L-leucine transport via ABC system, periplasmatic
   L-alanyl-L-leucine [periplasm] + ATP [cytosol] + H2O [cytosol] -> ADP [cytosol] + L-alanyl-L-leucine [cytosol] + H+ [cytosol] + phosphate [cytosol]

34. L-alanyl-L-threonine diffusion extracellular to periplasm
   L-alanyl-L-threonine [extracellular space] <-> L-alanyl-L-threonine [periplasm]

35. L-alanyl-L-threonine transport via ABC system, periplasmatic
   L-alanyl-L-threonine [periplasm] + ATP [cytosol] + H2O [cytosol] -> ADP [cytosol] + L-alanyl-L-threonine [cytosol] + H+ [cytosol] + phosphate [cytosol]

36. 7-Amino Nitrozepam diffusion extracellular to periplasm
   7-Amino Nitrozepam [extracellular space] <-> 7-Amino Nitrozepam [periplasm]

37. 7-Amino Nitrozepam transport, reversible, hypothetical reaction, periplasmatic
   7-Amino Nitrozepam [periplasm] <-> 7-Amino Nitrozepam [cytosol]

38. Arbutin diffusion extracellular to periplasm
   Arbutin [extracellular space] <-> Arbutin [periplasm]

39. arbutin transport via PEP:Pyr PTS, periplasmatic
   Arbutin [periplasm] + Phosphoenolpyruvate [cytosol] -> Arbutin 6-phosphate [cytosol] + Pyruvate [cytosol]

40. L-arginine diffusion extracellular to periplasm
   L-arginine [extracellular space] <-> L-arginine [periplasm]

41. L-arginine transport via ABC system, periplasmatic, EC 3.6.3.21
   L-arginine [periplasm] + ATP [cytosol] + H2O [cytosol] -> ADP [cytosol] + L-arginine [cytosol] + H+ [cytosol] + phosphate [cytosol]

42. Y+Lat2 Utilized Transport, periplasmatic
   L-arginine [periplasm] + Ornithine [cytosol] <-> L-arginine [cytosol] + Ornithine [periplasm]

43. ornithine transport via ABC system, periplasmatic, EC 3.6.3.21
   ATP [cytosol] + H2O [cytosol] + Ornithine [periplasm] -> ADP [cytosol] + H+ [cytosol] + Ornithine [cytosol] + phosphate [cytosol]

44. putrescine/ornithine antiporter, periplasmatic
   Ornithine [cytosol] + Putrescine [periplasm] <-> Ornithine [periplasm] + Putrescine [cytosol]

45. Ornithine diffusion extracellular to periplasm
   Ornithine [extracellular space] <-> Ornithine [periplasm]

46. chenodeoxycholate diffusion extracellular to periplasm
   chenodeoxycholate [extracellular space] <-> chenodeoxycholate [periplasm]

47. calcium(2+) diffusion extracellular to periplasm, EC 3.6.3.8
   calcium(2+) [extracellular space] <-> calcium(2+) [periplasm]

48. Calcium transport via proton antiport, irreversible, periplasmatic
   calcium(2+) [periplasm] + H+ [cytosol] -> calcium(2+) [cytosol] + H+ [periplasm]

49. Cob(I)alamin diffusion extracellular to periplasm
   Cob(I)alamin [extracellular space] <-> Cob(I)alamin [periplasm]

50. Cob(1)alamin transport via ABC system, periplasmatic, EC 3.6.3.33
   ATP [cytosol] + Cob(I)alamin [periplasm] + H2O [cytosol] -> ADP [cytosol] + Cob(I)alamin [cytosol] + H+ [cytosol] + phosphate [cytosol]

51. Cob(II)alamin diffusion extracellular to periplasm
   Cob(II)alamin [extracellular space] <-> Cob(II)alamin [periplasm]

52. Cob(II)alamin transport via ABC system, periplasmatic
   ATP [cytosol] + Cob(II)alamin [periplasm] + H2O [cytosol] -> ADP [cytosol] + Cob(II)alamin [cytosol] + H+ [cytosol] + phosphate [cytosol]

53. cadmium transport out via ABC system, periplasmatic
   ATP [cytosol] + Cadmium [cytosol] + H2O [cytosol] -> ADP [cytosol] + Cadmium [periplasm] + H+ [cytosol] + phosphate [cytosol]

54. Cadmium diffusion extracellular to periplasm
   Cadmium [extracellular space] <-> Cadmium [periplasm]

55. cellobiose diffusion extracellular to periplasm
   cellobiose [extracellular space] <-> cellobiose [periplasm]

56. cellobiose transport via PEPPyr PTS, periplasmatic
   cellobiose [periplasm] + Phosphoenolpyruvate [cytosol] -> 6-Phospho-beta-D-glucosyl-(1,4)-D-glucose [cytosol] + Pyruvate [cytosol]

57. L-cysteinylglycine diffusion extracellular to periplasm
   L-cysteinylglycine [extracellular space] <-> L-cysteinylglycine [periplasm]

58. L-cysteinylglycine transport via ABC system, periplasmatic
   ATP [cytosol] + L-cysteinylglycine [periplasm] + H2O [cytosol] -> ADP [cytosol] + L-cysteinylglycine [cytosol] + H+ [cytosol] + phosphate [cytosol]

59. Chloramphenicol diffusion extracellular to periplasm
   Chloramphenicol [extracellular space] <-> Chloramphenicol [periplasm]

60. Chloramphenicol transport, reversible, hypothetical reaction, periplasmatic
   Chloramphenicol [periplasm] <-> Chloramphenicol [cytosol]

61. Cholate diffusion extracellular to periplasm
   Cholate [extracellular space] <-> Cholate [periplasm]

62. Citrate diffusion extracellular to periplasm
   Citrate [extracellular space] <-> Citrate [periplasm]

63. citrate transport in via proton symport, periplasmatic
   Citrate [periplasm] + H+ [periplasm] -> Citrate [cytosol] + H+ [cytosol]

64. Chloride diffusion extracellular to periplasm
   Chloride [extracellular space] <-> Chloride [periplasm]

65. Major Facilitator(MFS) TCDB:2.A.1.14.6, periplasmatic
   Chloride [periplasm] <-> Chloride [cytosol]

66. carbon dioxide diffusion extracellular to periplasm
   CO2 [extracellular space] <-> CO2 [periplasm]

67. CO2 Transporter via Diffusion, periplasmatic
   CO2 [periplasm] <-> CO2 [cytosol]

68. Co2+ diffusion extracellular to periplasm
   Co2+ [extracellular space] <-> Co2+ [periplasm]

69. cobalt transport in/out via permease (no H+), periplasmatic
   Co2+ [cytosol] <-> Co2+ [periplasm]

70. Cu2+ diffusion extracellular to periplasm
   Cu2+ [extracellular space] <-> Cu2+ [periplasm]

71. Copper transport via ABC system, periplasmatic
   ATP [cytosol] + Cu2+ [periplasm] + H2O [cytosol] -> ADP [cytosol] + Cu2+ [cytosol] + H+ [cytosol] + phosphate [cytosol]

72. Copper export via ATPase, periplasmatic
   ATP [cytosol] + Cu2+ [cytosol] + H2O [cytosol] -> ADP [cytosol] + Cu2+ [periplasm] + H+ [cytosol] + phosphate [cytosol]

73. Clonazepam diffusion extracellular to periplasm
   Clonazepam [extracellular space] <-> Clonazepam [periplasm]

74. Clonazepam transport, reversible, hypothetical reaction, periplasmatic
   Clonazepam [periplasm] <-> Clonazepam [cytosol]

75. deoxycholic acid diffusion extracellular to periplasm
   deoxycholic acid [extracellular space] <-> deoxycholic acid [periplasm]

76. Gemcitabine diffusion extracellular to periplasm
   Gemcitabine [extracellular space] <-> Gemcitabine [periplasm]

77. Cytidine Deaminase (Gemcitabine), periplasmatic
   Gemcitabine + H2O + H+ -> 2,2-Difluorodeoxyuridine + Ammonium  (periplasm)

78. 2,2-Difluorodeoxyuridine diffusion extracellular to periplasm
   2,2-Difluorodeoxyuridine [extracellular space] <-> 2,2-Difluorodeoxyuridine [periplasm]

79. glycochenodeoxycholate diffusion extracellular to periplasm
   glycochenodeoxycholate [extracellular space] <-> glycochenodeoxycholate [periplasm]

80. 2-deoxy-D-ribose diffusion extracellular to periplasm
   2-deoxy-D-ribose [extracellular space] <-> 2-deoxy-D-ribose [periplasm]

81. Deoxyribose transport via ABC system, periplasmatic
   ATP [cytosol] + 2-deoxy-D-ribose [periplasm] + H2O [cytosol] -> ADP [cytosol] + 2-deoxy-D-ribose [cytosol] + H+ [cytosol] + phosphate [cytosol]

82. ethanol diffusion extracellular to periplasm
   Ethanol [extracellular space] <-> Ethanol [periplasm]

83. ethanol reversible transport via proton symport, periplasmatic
   Ethanol [periplasm] + H+ [periplasm] <-> Ethanol [cytosol] + H+ [cytosol]

84. Fe2+ diffusion extracellular to periplasm
   Fe2+ [extracellular space] <-> Fe2+ [periplasm]

85. iron (II) transport via ABC system, periplasmatic
   ATP [cytosol] + Fe2+ [periplasm] + H2O [cytosol] -> ADP [cytosol] + Fe2+ [cytosol] + H+ [cytosol] + phosphate [cytosol]

86. Fe3+ diffusion extracellular to periplasm
   Fe3+ [extracellular space] <-> Fe3+ [periplasm]

87. iron (III) transport via ABC system, periplasmatic, EC 3.6.3.30
   ATP [cytosol] + Fe3+ [periplasm] + H2O [cytosol] -> ADP [cytosol] + Fe3+ [cytosol] + H+ [cytosol] + phosphate [cytosol]

88. Ferrichrome diffusion extracellular to periplasm
   Ferrichrome [extracellular space] <-> Ferrichrome [periplasm]

89. Ferrichrome transport via ABC module, periplasmatic, EC 3.6.3.34
   ATP [cytosol] + Ferrichrome [periplasm] + H2O [cytosol] -> ADP [cytosol] + Ferrichrome [cytosol] + H+ [cytosol] + phosphate [cytosol]

90. Folate diffusion extracellular to periplasm
   Folate [extracellular space] <-> Folate [periplasm]

91. FOLt, periplasmatic
   Folate [periplasm] + H+ [periplasm] <-> Folate [cytosol] + H+ [cytosol]

92. Formate diffusion extracellular to periplasm
   Formate [extracellular space] <-> Formate [periplasm]

93. formate transport in via proton symport, periplasmatic
   Formate [periplasm] + H+ [periplasm] <-> Formate [cytosol] + H+ [cytosol]

94. D-Fructose diffusion extracellular to periplasm
   D-Fructose [extracellular space] <-> D-Fructose [periplasm]

95. D-fructose transport via PEP:Pyr PTS, periplasmatic
   D-Fructose [periplasm] + Phosphoenolpyruvate [cytosol] -> D-Fructose 1-phosphate [cytosol] + Pyruvate [cytosol]

96. Fumarate diffusion extracellular to periplasm
   Fumarate [extracellular space] <-> Fumarate [periplasm]

97. fumarate irreversible transport via symport, periplasmatic
   Fumarate [periplasm] + H+ [periplasm] -> Fumarate [cytosol] + H+ [cytosol]

98. galactitol diffusion extracellular to periplasm
   galactitol [extracellular space] <-> galactitol [periplasm]

99. Galactitol transport via PEP:Pyr PTS, periplasmatic
   galactitol [periplasm] + Phosphoenolpyruvate [cytosol] -> Galactitol 1-phosphate [cytosol] + Pyruvate [cytosol]

100. D-Galactose diffusion extracellular to periplasm
   D-Galactose [extracellular space] <-> D-Galactose [periplasm]

101. D-galactose transport via ABC system, periplasmatic, EC 3.6.3.17
   ATP [cytosol] + D-Galactose [periplasm] + H2O [cytosol] -> ADP [cytosol] + D-Galactose [cytosol] + H+ [cytosol] + phosphate [cytosol]

102. D-Glucosamine diffusion extracellular to periplasm
   D-Glucosamine [extracellular space] <-> D-Glucosamine [periplasm]

103. D-glucosamine transport via PEP:Pyr PTS, periplasmatic
   D-Glucosamine [periplasm] + Phosphoenolpyruvate [cytosol] -> D-Glucosamine 6-phosphate [cytosol] + Pyruvate [cytosol]

104. Glycocholate diffusion extracellular to periplasm
   glycocholate [extracellular space] <-> glycocholate [periplasm]

105. D-glucose diffusion extracellular to periplasm
   D-glucose [extracellular space] <-> D-glucose [periplasm]

106. D-glucose transport via ABC system, periplasmatic, EC 3.6.3.17
   ATP [cytosol] + D-glucose [periplasm] + H2O [cytosol] -> ADP [cytosol] + D-glucose [cytosol] + H+ [cytosol] + phosphate [cytosol]

107. D-glucose transport via PEP:Pyr PTS, periplasmatic
   D-glucose [periplasm] + Phosphoenolpyruvate [cytosol] -> D-Glucose 6-phosphate [cytosol] + Pyruvate [cytosol]

108. L-glutamate diffusion extracellular to periplasm
   L-glutamate [extracellular space] <-> L-glutamate [periplasm]

109. L-glutamate transport via proton symport, reversible, periplasmatic
   L-glutamate [periplasm] + H+ [periplasm] <-> L-glutamate [cytosol] + H+ [cytosol]

110. Major Facilitator (Mfs) Tcdb:2.A.18.6.3, periplasmatic
   L-glutamate [periplasm] + Sodium [periplasm] -> L-glutamate [cytosol] + Sodium [cytosol]

111. Glycyl-L-asparagine diffusion extracellular to periplasm
   Glycyl-L-asparagine [extracellular space] <-> Glycyl-L-asparagine [periplasm]

112. Glycyl-L-asparagine transport via ABC system, periplasmatic
   ATP [cytosol] + Glycyl-L-asparagine [periplasm] + H2O [cytosol] -> ADP [cytosol] + Glycyl-L-asparagine [cytosol] + H+ [cytosol] + phosphate [cytosol]

113. Glycyl-L-aspartate diffusion extracellular to periplasm
   Glycyl-L-aspartate [extracellular space] <-> Glycyl-L-aspartate [periplasm]

114. Glycyl-L-aspartate transport via ABC system, periplasmatic
   ATP [cytosol] + Glycyl-L-aspartate [periplasm] + H2O [cytosol] -> ADP [cytosol] + Glycyl-L-aspartate [cytosol] + H+ [cytosol] + phosphate [cytosol]

115. Glycerol 3-phosphate diffusion extracellular to periplasm
   Glycerol 3-phosphate [extracellular space] <-> Glycerol 3-phosphate [periplasm]

116. sn-Glycerol 3-phosphate transport via ABC system, periplasmatic, EC 3.6.3.20
   ATP [cytosol] + Glycerol 3-phosphate [periplasm] + H2O [cytosol] -> ADP [cytosol] + Glycerol 3-phosphate [cytosol] + H+ [cytosol] + phosphate [cytosol]

117. glycerol-3-phosphate transport in via proton symport irreversible, periplasmatic
   Glycerol 3-phosphate [periplasm] + H+ [periplasm] -> Glycerol 3-phosphate [cytosol] + H+ [cytosol]

118. Gly-Cys diffusion extracellular to periplasm
   Gly-Cys [extracellular space] <-> Gly-Cys [periplasm]

119. Gly-Cys ABC transporter, periplasmatic
   ATP [cytosol] + Gly-Cys [periplasm] + H2O [cytosol] -> ADP [cytosol] + Gly-Cys [cytosol] + H+ [cytosol] + phosphate [cytosol]

120. Glycerol diffusion extracellular to periplasm
   Glycerol [extracellular space] <-> Glycerol [periplasm]

121. Glycerol Transport via Channel, periplasmatic
   Glycerol [cytosol] <-> Glycerol [periplasm]

122. Glycyl-L-glutamine diffusion extracellular to periplasm
   Glycyl-L-glutamine [extracellular space] <-> Glycyl-L-glutamine [periplasm]

123. Glycyl-L-glutamine transport via ABC system, periplasmatic
   ATP [cytosol] + Glycyl-L-glutamine [periplasm] + H2O [cytosol] -> ADP [cytosol] + Glycyl-L-glutamine [cytosol] + H+ [cytosol] + phosphate [cytosol]

124. Glycyl-L-glutamate diffusion extracellular to periplasm
   Glycyl-L-glutamate [extracellular space] <-> Glycyl-L-glutamate [periplasm]

125. Glycyl-L-glutamate transport via ABC system, periplasmatic
   ATP [cytosol] + Glycyl-L-glutamate [periplasm] + H2O [cytosol] -> ADP [cytosol] + Glycyl-L-glutamate [cytosol] + H+ [cytosol] + phosphate [cytosol]

126. Glycylleucine diffusion extracellular to periplasm
   Glycylleucine [extracellular space] <-> Glycylleucine [periplasm]

127. Transport of Glycylleucine by the Apical Pept1 Amino Acid Transporters, periplasmatic
   Glycylleucine [periplasm] + H+ [periplasm] -> Glycylleucine [cytosol] + H+ [cytosol]

128. Glycyl-L-methionine diffusion extracellular to periplasm
   Glycyl-L-methionine [extracellular space] <-> Glycyl-L-methionine [periplasm]

129. Glycyl-L-methionine transport via ABC system, periplasmatic
   ATP [cytosol] + Glycyl-L-methionine [periplasm] + H2O [cytosol] -> ADP [cytosol] + Glycyl-L-methionine [cytosol] + H+ [cytosol] + phosphate [cytosol]

130. Glycylphenylalanine diffusion extracellular to periplasm
   Glycylphenylalanine [extracellular space] <-> Glycylphenylalanine [periplasm]

131. Glycyl-L-phenylalanine transport via ABC system, periplasmatic
   ATP [cytosol] + Glycylphenylalanine [periplasm] + H2O [cytosol] -> ADP [cytosol] + Glycylphenylalanine [cytosol] + H+ [cytosol] + phosphate [cytosol]